Model Exported from COBRA Toolbox (ssbio/Treponema_pallidum_Nichols): Lysine biosynthesis
Organism: an organism or community that the file does not name
3 reactions and 1 gene.
The model file names no subsystems; reactions are grouped by the subsystem or pathway that their identifiers have in BiGG, VMH, KEGG or MetaCyc, so a group may be only a fragment of its pathway.

1. rxn03012, EC 3.5.99.-
   L-2-Amino-6-oxopimelate -> H+ + H2O + tetrahydrodipicolinate  (cytosol)
   Rhea 24800, 24798; KEGG R04336; MetaNetX MNXR139271, MNXR108820

2. UDP-N-acetylmuramoyl-L-alanyl-D-glutamate:(L)-meso-2,6-diaminoheptanedioate gamma-ligase (ADP-forming), EC 6.3.2.13
   ATP + UDP-N-acetylmuramoyl-L-alanyl-D-glutamate + meso-2,6-Diaminopimelate -> H+ + ADP + Phosphate + UDP-N-acetylmuramoyl-L-alanyl-D-gamma-glutamyl-meso-2-6-diaminopimelate  (cytosol)
   Rhea 23679, 23677; KEGG R02788; MetaNetX MNXR138890, MNXR107722

3. UDP-N-acetylmuramoyl-L-alanyl-D-glutamyl-meso-2,6-diaminoheptanedioate:D-alanyl-D-alanine ligase(ADP-forming), EC 6.3.2.15, 6.3.2.10
   ATP + Ala-Ala + UDP-N-acetylmuramoyl-L-alanyl-D-gamma-glutamyl-meso-2-6-diaminopimelate -> H+ + ADP + Phosphate + UDP-N-acetylmuramoyl-L-alanyl-D-glutamyl-6-carboxy-L-lysyl-D-alanyl- D-alanine  (cytosol)
   Genes: TPANIC_RS01885
   Rhea 28377, 28375; KEGG R04617; MetaNetX MNXR139294